Path2Models BMID000000142364: Tryptophan metabolism
Organism: Helicobacter pylori SNT49
3 reactions and 4 genes.
The model assigns no subsystems; reactions are grouped by the KEGG pathway of their KEGG reaction, so a group may be only a fragment of its pathway. Arrows are two-way because the pipeline did not curate directions.

reaction | equation | compartment | EC | gene rule | PMID
Acetyl-CoA:acetyl-CoA C-acetyltransferase | CoA + acetoacetyl-CoA(4-) <-> 2 acetyl-CoA(4-) | intracellular | 2.3.1.16, 2.3.1.9 | HPSNT_03555 | -
R02670 | 2 H(+) + 2 hydrogen peroxide + 2 superoxide + Cinnavalininate <-> 2 3-hydroxyanthranilate + 4 dioxygen | intracellular | 1.11.1.21, 1.11.1.6 | HPSNT_02495 or HPSNT_04525 | -
Indole-3-acetamide amidohydrolase | H2O + indole-3-acetamide <-> NH4(+) + indole-3-acetate | intracellular | 3.5.1.4 | HPSNT_01655 | -

Genes: HPSNT_03555, HPSNT_02495, HPSNT_04525, HPSNT_01655